Penicillin and cephalosporin biosynthesis - Streptococcus agalactiae NGBS572
KEGG pathway sagg00311
Organism: Streptococcus agalactiae NGBS572 (Prokaryotes > Bacteria > Bacilli > Streptococcus)
Projected from a reference pathway through KEGG orthologs, so not all of it need apply to this organism.
Class: Metabolism > Biosynthesis of other secondary metabolites

[Reactions]
* Cephalosporin C => Deacetylcephalosporin C. Cephalosporin C + H2O <=> Deacetylcephalosporin C + Acetate (R03062, EC 3.1.1.41). Catalysed by cephalosporin-C deacetylase: EN73_00375.
* Penicillin => Penicilloic acid. Penicillin + H2O <=> Penicilloic acid (R06363, EC 3.5.2.6). Catalysed by beta-lactamase class A: EN73_04415.
